bin40.fa_assembly.RAST.mdl (vicru93/Community-scale-metabolic-modelling-in-AD): Streptomycin biosynthesis
Organism: an organism or community that the file does not name
6 reactions and 18 genes.
The model file names no subsystems; reactions are grouped by the subsystem or pathway that their identifiers have in BiGG, VMH, KEGG or MetaCyc, so a group may be only a fragment of its pathway.

reaction | equation | compartment | EC | gene rule | PMID
rxn00879_c0: myo-Inositol:NAD+ 2-oxidoreductase | NAD + L-Inositol <=> NADH + H+ + 2-Inosose | cytosol | 1.1.1.18 | bin40.fa_assembly.RAST.CDS.2282_mRNA and bin40.fa_assembly.RAST.CDS.2282 | -
rxn01675_c0: dTTP:alpha-D-glucose-1-phosphate thymidylyltransferase | Glucose-1-phosphate + TTP => PPi + dTDPglucose | cytosol | 2.7.7.24 | bin40.fa_assembly.RAST.CDS.2606_mRNA and bin40.fa_assembly.RAST.CDS.2606 | -
rxn01997_c0: dTDPglucose 4,6-hydro-lyase | dTDPglucose => H2O + dTDP-4-oxo-6-deoxy-D-glucose | cytosol | 4.2.1.46 | bin40.fa_assembly.RAST.CDS.2378_mRNA and bin40.fa_assembly.RAST.CDS.2806 and bin40.fa_assembly.RAST.CDS.2806_mRNA and bin40.fa_assembly.RAST.CDS.2378 | -
rxn02000_c0: dTDP-4-dehydro-6-deoxy-D-glucose 3,5-epimerase | dTDP-4-oxo-6-deoxy-D-glucose <=> dTDP-4-oxo-L-rhamnose | cytosol | 5.1.3.13 | bin40.fa_assembly.RAST.CDS.2475 and bin40.fa_assembly.RAST.CDS.2605 and bin40.fa_assembly.RAST.CDS.2475_mRNA and bin40.fa_assembly.RAST.CDS.2605_mRNA | -
rxn02003_c0: dTDP-6-deoxy-L-mannose:NADP+ 4-oxidoreductase | NADP + dTDP-rhamnose <=> NADPH + H+ + dTDP-4-oxo-L-rhamnose | cytosol | 1.1.1.133 | bin40.fa_assembly.RAST.CDS.64_mRNA and bin40.fa_assembly.RAST.CDS.2379_mRNA and bin40.fa_assembly.RAST.CDS.2379 and bin40.fa_assembly.RAST.CDS.64 | -
rxn00216_c0: ATP:D-glucose 6-phosphotransferase | ATP + D-Glucose <=> ADP + H+ + D-glucose-6-phosphate | cytosol | 2.7.1.2, 2.7.1.1 | bin40.fa_assembly.RAST.CDS.2311 and bin40.fa_assembly.RAST.CDS.2311_mRNA | -